Pathway: Streptomycin biosynthesis - Geobacillus sp. 12AMOR1
KEGG pathway gea00521
Organism: Geobacillus sp. 12AMOR1 (Prokaryotes > Bacteria > Bacilli > Geobacillus)
Derived from the reference map by orthology, which does not show that the pathway is active here.
Class: Metabolism > Biosynthesis of other secondary metabolites

[Reactions]
D-Glucose 1-phosphate <=> D-Glucose 6-phosphate (R08639, EC 5.4.2.2). Catalysed by phosphoglucomutase: pgcA (GARCT_00571); phosphomannomutase / phosphoglucomutase: algC (GARCT_00410).
1D-myo-Inositol 3-phosphate => myo-Inositol. 1D-myo-Inositol 3-phosphate + H2O <=> myo-Inositol + Orthophosphate (R01187, EC 3.1.3.25). Catalysed by myo-inositol-1(or 4)-monophosphatase: suhB (GARCT_01088).
D-Glucose => D-Glucose 6-phosphate. ATP + D-Glucose <=> ADP + D-Glucose 6-phosphate (R00299, EC 2.7.1.2). Catalysed by glucokinase: glcK (GARCT_02423).
